A KEGG organism pathway
Organism: Helicobacter cetorum MIT 99-5656 (Prokaryotes > Bacteria > Campylobacterota > Helicobacter)
Projected from a reference pathway through KEGG orthologs, so not all of it need apply to this organism.

Reaction sequence 1:
1. Chorismate => 3-[(1-Carboxyvinyl)oxy]benzoate. Chorismate <=> 3-[(1-Carboxyvinyl)oxy]benzoate + H2O (R10666, EC 4.2.1.151). Catalysed by chorismate dehydratase: HCD_06960.
2. 3-[(1-Carboxyvinyl)oxy]benzoate => 6-Amino-6-deoxyfutalosine. S-Adenosyl-L-methionine + 3-[(1-Carboxyvinyl)oxy]benzoate + H2O <=> 6-Amino-6-deoxyfutalosine + L-Methionine + HCO3- (R10667, EC 2.5.1.120). Catalysed by aminodeoxyfutalosine synthase: HCD_05315.
3. 6-Amino-6-deoxyfutalosine => Dehypoxanthine futalosine. 6-Amino-6-deoxyfutalosine + H2O <=> Dehypoxanthine futalosine + Adenine (R10668, EC 3.2.2.30). Catalysed by adenosylhomocysteine/aminodeoxyfutalosine nucleosidase: HCD_03510.
4. Dehypoxanthine futalosine => Cyclic dehypoxanthine futalosine. Dehypoxanthine futalosine + S-Adenosyl-L-methionine <=> Cyclic dehypoxanthine futalosine + 5'-Deoxyadenosine + L-Methionine (R08588, EC 1.21.98.1). Catalysed by cyclic dehypoxanthinyl futalosine synthase: HCD_05305.
5. Cyclic dehypoxanthine futalosine => 1,4-Dihydroxy-6-naphthoate. Cyclic dehypoxanthine futalosine <=> 1,4-Dihydroxy-6-naphthoate + Glycerone (R08589, EC 4.1.99.29). Catalysed by 5,8-dihydroxy-2-naphthoate synthase: HCD_03170.

Further reactions:
- 4-Hydroxybenzoate + all-trans-Polyprenyl diphosphate => 4-Hydroxy-3-polyprenylbenzoate. all-trans-Polyprenyl diphosphate + 4-Hydroxybenzoate <=> 4-Hydroxy-3-polyprenylbenzoate + Diphosphate (R05000, EC 2.5.1.39). Catalysed by 4-hydroxybenzoate polyprenyltransferase: ubiA (HCD_04195).
- 2-Methoxy-6-all-trans-polyprenyl-1,4-benzoquinol => 5-Methoxy-2-methyl-3-(all-trans-polyprenyl)benzene-1,4-diol. S-Adenosyl-L-methionine + 2-Methoxy-6-all-trans-polyprenyl-1,4-benzoquinol <=> S-Adenosyl-L-homocysteine + 5-Methoxy-2-methyl-3-(all-trans-polyprenyl)benzene-1,4-diol (R09737, EC 2.1.1.201). Catalysed by demethylmenaquinone methyltransferase / 2-methoxy-6-polyprenyl-1,4-benzoquinol methylase: ubiE (HCD_04355).
- Demethylmenaquinol => Menaquinol. Demethylmenaquinol + S-Adenosyl-L-methionine <=> Menaquinol + S-Adenosyl-L-homocysteine (R09736, EC 2.1.1.163). Catalysed by demethylmenaquinone methyltransferase / 2-methoxy-6-polyprenyl-1,4-benzoquinol methylase: ubiE.
- 4-Hydroxy-3-polyprenylbenzoate => 2-Polyprenylphenol. 2-Polyprenylphenol + CO2 <=> 4-Hydroxy-3-polyprenylbenzoate (R04985, EC 4.1.1.98). Catalysed by 4-hydroxy-3-polyprenylbenzoate decarboxylase: HCD_02675; flavin prenyltransferase: HCD_04320.
- 6-Amino-6-deoxyfutalosine => Futalosine. 6-Amino-6-deoxyfutalosine + H2O <=> Futalosine + Ammonia (R10695, EC 3.5.4.40). Catalysed by aminodeoxyfutalosine deaminase: HCD_02380.
- 2-Polyprenyl-6-methoxy-1,4-benzoquinone + S-Adenosyl-L-methionine <=> 2-Polyprenyl-3-methyl-6-methoxy-1,4-benzoquinone + S-Adenosyl-L-homocysteine (R08774). Catalysed by demethylmenaquinone methyltransferase / 2-methoxy-6-polyprenyl-1,4-benzoquinol methylase: ubiE.

The pathway described above: Ubiquinone and other terpenoid-quinone biosynthesis - Helicobacter cetorum MIT 99-5656
KEGG pathway hcm00130
Class: Metabolism > Metabolism of cofactors and vitamins

Ubiquinone (UQ), also called coenzyme Q, and plastoquinone (PQ) are electron carriers in oxidative phosphorylation and photosynthesis, respectively. The quinoid nucleus of ubiquinone is derived from the shikimate pathway; 4-hydroxybenzoate is directly formed from chorismate in bacteria, while it can be formed from either chorismate or tyrosine in yeast. The following biosynthesis of terpenoid moiety involves reactions of prenylation, decarboxylation, and three hydroxylations alternating with three methylations. The order of these reactions are somewhat different between bacteria and yeast. Phylloquinone (vitamin K1), menaquinone (vitamin K2), and tocopherol (vitamin E) are fat-soluble vitamins. Phylloquinone is a compound present in all photosynthetic plants serving as a cofactor for photosystem I-mediated electron transport. Menaquinone is an obligatory component of the electron-transfer pathway in bacteria.

Modules complete in this genome:
- Menaquinone biosynthesis, modified futalosine pathway (M00931)
